R_intestinalis_L182 (cumbof/muODE): mevalonate pathway II (archaea)
Organism: an organism or community that the file does not name
22 reactions and 1 gene.

- CoA + 3-Oxoadipyl-CoA → Acetyl-CoA + Succinyl-CoA in the cytosol. Succinyl-CoA:acetyl-CoA C-acyltransferase (EC 2.3.1.16, 2.3.1.9), encoded by LR027880_1_613. KEGG R00829; MetaNetX MNXR94967.
- 2 Acetyl-CoA ⇌ CoA + Acetoacetyl-CoA in the cytosol. Acetyl-CoA:acetyl-CoA C-acetyltransferase (EC 2.3.1.16, 2.3.1.9), encoded by LR027880_1_613. KEGG R00238; MetaNetX MNXR95194.
- Acetyl-CoA + Propionyl-CoA ⇌ CoA + 2-Methylacetoacetyl-CoA in the cytosol. acetyl-CoA:propanoyl-CoA 2-C-acetyltransferase (EC 2.3.1.16, 2.3.1.9), encoded by LR027880_1_613. KEGG R00927; MetaNetX MNXR95195.
- Acetyl-CoA + Butyryl-CoA ⇌ CoA + 3-Oxohexanoyl-CoA in the cytosol. butanoyl-CoA:acetyl-CoA C-butanoyltransferase (EC 2.3.1.16, 2.3.1.9), encoded by LR027880_1_613. KEGG R01177; MetaNetX MNXR95196.
- Acetyl-CoA + Octanoyl-CoA ⇌ CoA + 3-Oxodecanoyl-CoA in the cytosol. Octanoyl-CoA:acetyl-CoA C-acyltransferase (EC 2.3.1.16, 2.3.1.9), encoded by LR027880_1_613. KEGG R03778; MetaNetX MNXR95198.
- Acetyl-CoA + Myristoyl-CoA ⇌ CoA + 3-Oxopalmitoyl-CoA in the cytosol. myristoyl-CoA:acetylCoA C-myristoyltransferase (EC 2.3.1.16, 2.3.1.9), encoded by LR027880_1_613. KEGG R03991; MetaNetX MNXR95203.
- Acetyl-CoA + Decanoyl-CoA ⇌ CoA + 3-Oxododecanoyl-CoA in the cytosol. Decanoyl-CoA:acetyl-CoA C-acyltransferase (EC 2.3.1.16, 2.3.1.9), encoded by LR027880_1_613. KEGG R04742; MetaNetX MNXR95200.
- Acetyl-CoA + Hexanoyl-CoA ⇌ CoA + 3-Oxooctanoyl-CoA in the cytosol. Hexanoyl-CoA:acetyl-CoA C-acyltransferase (EC 2.3.1.16, 2.3.1.9), encoded by LR027880_1_613. KEGG R04747; MetaNetX MNXR109092.
- CoA + Benzoyl acetyl-CoA ⇌ H+ + Acetyl-CoA + Benzoyl-CoA in the cytosol. rxn03796 (EC 2.3.1.16, 2.3.1.9), encoded by LR027880_1_613. KEGG R05506; MetaNetX MNXR109642.
- Acetyl-CoA + Acyl-CoA ⇌ CoA + 3-Oxoacyl-CoA in the cytosol. Acyl-CoA:acetyl-CoA C-acyltransferase (EC 2.3.1.16, 2.3.1.9), encoded by LR027880_1_613. KEGG R00391; MetaNetX MNXR100928.
- Acetyl-CoA + Lauroyl-CoA ⇌ CoA + 3-Oxotetradecanoyl-CoA in the cytosol. Lauroyl-CoA:acetyl-CoA C-acyltransferase (EC 2.3.1.16, 2.3.1.9), encoded by LR027880_1_613. KEGG R03858; MetaNetX MNXR95201.
- Acetyl-CoA + OPC6-CoA ⇌ CoA + 3-Oxo-OPC8-CoA in the cytosol. rxn07681 (EC 2.3.1.16, 2.3.1.9), encoded by LR027880_1_613. KEGG R07891; MetaNetX MNXR111474.
- Acetyl-CoA + OPC4-CoA ⇌ CoA + 3-Oxo-OPC6-CoA in the cytosol. rxn07685 (EC 2.3.1.16, 2.3.1.9), encoded by LR027880_1_613. KEGG R07895; MetaNetX MNXR111478.
- Acetyl-CoA + (+)-7-Isojasmonic acid CoA ⇌ CoA + 3-Oxo-OPC4-CoA in the cytosol. rxn07689 (EC 2.3.1.16, 2.3.1.9), encoded by LR027880_1_613. KEGG R07899; MetaNetX MNXR111482.
- Acetyl-CoA + (4Z,7Z,10Z,13Z,16Z,19Z)-Docosahexaenoyl-CoA ⇌ CoA + (6Z,9Z,12Z,15Z,18Z,21Z)-3-Oxotetracosahexa-6,9,12,15,18,21-enoyl-CoA in the cytosol. rxn07727 (EC 2.3.1.16, 2.3.1.9), encoded by LR027880_1_613. KEGG R07937; MetaNetX MNXR111520.
- Acetyl-CoA + (4Z,7Z,10Z,13Z,16Z)-Docosapentaenoyl-CoA ⇌ CoA + (6Z,9Z,12Z,15Z,18Z)-3-Oxotetracosapenta-6,9,12,15,18-enoyl-CoA in the cytosol. rxn07743 (EC 2.3.1.16, 2.3.1.9), encoded by LR027880_1_613. KEGG R07953; MetaNetX MNXR111536.
- CoA + 7-Methyl-3-oxo-6-octenoyl-CoA ⇌ Acetyl-CoA + 5-Methylhex-4-enoyl-CoA in the cytosol. 7-methyl-3-oxo-6-octenoyl-CoA:acetyl-CoA C-acyltransferase (EC 2.3.1.16, 2.3.1.9), encoded by LR027880_1_613. KEGG R08091; MetaNetX MNXR111670.
- CoA + 5-Methyl-3-oxo-4-hexenoyl-CoA ⇌ H+ + Acetyl-CoA + Dimethylacryloyl-CoA in the cytosol. 3-methylcrotonyl-CoA:acetyl-CoA C-acyltransferase (EC 2.3.1.16, 2.3.1.9), encoded by LR027880_1_613. KEGG R08095; MetaNetX MNXR111674.
- Isopentenyldiphosphate ⇌ DMAPP in the cytosol. Isopentenyl-diphosphate delta3-delta2-isomerase (EC 5.3.3.2), no gene assigned. KEGG R01123; MetaNetX MNXR100796.
- CoA + 3alpha,7alpha-Dihydroxy-5beta-24-oxocholestanoyl-CoA → Propionyl-CoA + Chenodeoxyglycocholoyl-CoA in the cytosol. acetyl-CoA C-acyltransferase, putative / 3-ketoacyl-CoA thiolase, putative (EC 2.3.1.16, 2.3.1.9), encoded by LR027880_1_613.
- CoA + 3-Oxostearoyl-CoA → H+ + Acetyl-CoA + Palmitoyl-CoA in the cytosol. 3-ketoacyl-CoA thiolase (EC 2.3.1.16, 2.3.1.9), encoded by LR027880_1_613.
- Isopentenyl phosphate ⇌ DMAP in the cytosol. Isopentenyl phosphate isomerase (EC 5.3.3.2), no gene assigned.